Pathway: Nitrogen cycle - Actinomyces marmotae
KEGG pathway amam01310
Organism: Actinomyces marmotae (Prokaryotes > Bacteria > Actinomycetota > Actinomyces)
The steps and any description are KEGG's general ones. This genome's genes are matched to them by orthology.
Class: Pathway map

[Dissimilatory nitrate reduction, nitrate => ammonia (module M00530, complete in this genome)]
Step 1: Nitrate => Nitrite. Nitrite + Acceptor + H2O <=> Nitrate + Reduced acceptor (R00798, EC 1.7.99.-). Catalysed by nitrate reductase / nitrite oxidoreductase, alpha subunit: HPC72_02210; nitrate reductase / nitrite oxidoreductase, beta subunit: narH (HPC72_02205); nitrate reductase gamma subunit: narI (HPC72_02195). Alternatively: Nitrate + Hydroquinone <=> Nitrite + Quinone + H2O (R09497, EC 1.7.5.1). Catalysed by nitrate reductase / nitrite oxidoreductase, alpha subunit: HPC72_02210; nitrate reductase / nitrite oxidoreductase, beta subunit: narH; nitrate reductase gamma subunit: narI.
Step 2: Nitrite => Ammonia. Ammonia + 2 H2O + 6 Ferricytochrome c <=> Nitrite + 6 Ferrocytochrome c + 6 H+ (R05712, EC 1.7.2.2). Catalysed by nitrite reductase (cytochrome c-552): HPC72_06455; cytochrome c nitrite reductase small subunit: nrfH (HPC72_06460).

[Denitrification, nitrate => nitrogen (module M00529, partly present)]
Step 1: Nitrate => Nitrite. Reaction R00798 (HPC72_02210, narH, narI), as in step 1 of module M00530.
Step 2: Nitrite => Nitric oxide. Nitric oxide + H2O + Ferricytochrome c <=> Nitrite + Ferrocytochrome c + H+ (R00783, EC 1.7.2.1). Catalysed by nitrite reductase (NO-forming): HPC72_02270. Alternatively: Nitric oxide + H2O + Oxidized azurin <=> Nitrite + Reduced azurin + H+ (R00785, EC 1.7.2.1). Catalysed by nitrite reductase (NO-forming): HPC72_02270.
Step 3: Nitric oxide => Nitrous oxide. 2 Nitric oxide + 2 Ferrocytochrome c + 2 H+ <=> Nitrous oxide + 2 Ferricytochrome c + H2O (R00294, EC 1.7.2.5). Catalysed by nitric oxide reductase subunit B: HPC72_03925.
Step 4: Nitrous oxide => Nitrogen. Reaction R02804. No gene is listed for this step.

[Modules complete in this genome]
* Dissimilatory nitrate reduction, nitrate => ammonia (M00530)
